One subsystem of Path2Models BMID000000141290, a genome-scale metabolic model of Ralstonia pickettii (strain 12D): 7 reactions and 15 genes.
The model assigns no subsystems; reactions are grouped by the KEGG pathway of their KEGG reaction, so a group may be only a fragment of its pathway. Arrows are two-way because the pipeline did not curate directions.

reaction | equation | compartment | EC | gene rule | PMID
L-glutamate:NAD+ oxidoreductase (deaminating) | H2O + NAD(+) + L-glutamate <-> H(+) + NADH(2-) + NH4(+) + 2-oxoglutarate | intracellular | 1.4.1.2, 1.4.1.3, 1.4.1.4 | Rpic12D_3761 or Rpic12D_0371 or Rpic12D_2895 or Rpic12D_2896 or MetaCyc_GH9Y_3823_MONOMER | -
Taurine, 2-oxoglutarate:O2 oxidoreductase (sulfite-forming) | CO(2) + ammonioacetaldehyde + succinate(2-) + HSO(3)(-) <-> 2-oxoglutarate + taurine + dioxygen | intracellular | 1.14.11.17 | Rpic12D_0762 or MetaCyc_GH9Y_767_MONOMER | -
L-Cysteine:oxygen oxidoreductase | H(+) + 3-sulfino-L-alanine <-> dioxygen + L-cysteine zwitterion | intracellular | 1.13.11.20 | MetaCyc_GH9Y_4660_MONOMER | -
(5-L-glutamyl)-peptide:taurine 5-glutamyltransferase | taurine + (5-L-Glutamyl)-peptide <-> a peptide + 5-Glutamyl-taurine | intracellular | 2.3.2.2 | Rpic12D_2362 or Rpic12D_4409 | -
L-Alanine:NAD+ oxidoreductase (deaminating) | H2O + L-alanine zwitterion + NAD(+) <-> H(+) + NADH(2-) + NH4(+) + pyruvate | intracellular | 1.4.1.1 | Rpic12D_1262 | -
acetyl-CoA:phosphate acetyltransferase | CoA + acetyl phosphate(2-) <-> acetyl-CoA(4-) + phosphate | intracellular | 2.3.1.8 | Rpic12D_4426 or MetaCyc_GH9Y_4489_MONOMER | -
ATP:acetate phosphotransferase | acetyl phosphate(2-) + ADP <-> acetate + ATP | intracellular | 2.7.2.1, 2.7.2.15 | Rpic12D_4427 or MetaCyc_GH9Y_4490_MONOMER | -

Genes: Rpic12D_3761, Rpic12D_0371, Rpic12D_2895, Rpic12D_2896, MetaCyc_GH9Y_3823_MONOMER, Rpic12D_0762, MetaCyc_GH9Y_767_MONOMER, Rpic12D_4426, MetaCyc_GH9Y_4489_MONOMER, Rpic12D_2362, Rpic12D_4409, Rpic12D_4427, MetaCyc_GH9Y_4490_MONOMER, Rpic12D_1262, MetaCyc_GH9Y_4660_MONOMER

Subsystem: Taurine and hypotaurine metabolism